Arginine and proline metabolism in an organism or community that the file does not name
Subsystem of jmc_EC_iJO_KO (jeremymchacon/comets_protocols), a genome-scale metabolic model of an organism or community that the file does not name. It holds 40 reactions.
The model file names no subsystems; reactions are grouped by the subsystem or pathway that their identifiers have in BiGG, VMH, KEGG or MetaCyc, so a group may be only a fragment of its pathway.

1. Acetylornithine deacetylase (ACODA), EC 3.5.1.14, 3.5.1.16
   N2-Acetyl-L-ornithine + H2O => Ornithine + Acetate  (cytosol)

2. Ornithine carbamoyltransferase (OCBT), EC 2.1.3.3
   Carbamoyl phosphate + Ornithine <=> citr-L + H+ + Phosphate  (cytosol)

3. Argininosuccinate synthase (ARGSS), EC 6.3.4.5
   citr-L + asp-L + ATP C10H12N5O13P3 => N(omega)-(L-Arginino)succinate + AMP C10H12N5O7P + H+ + Diphosphate  (cytosol)

4. Argininosuccinate lyase (ARGSL), EC 4.3.2.1
   N(omega)-(L-Arginino)succinate <=> arg-L + Fumarate  (cytosol)

5. Arginine decarboxylase (ARGDC), EC 4.1.1.19
   arg-L + H+ => Agmatine + CO2  (cytosol)

6. Agmatinase (AGMT), EC 3.5.3.11
   Agmatine + H2O => Urea CH4N2O + Putrescine  (cytosol)

7. Putrescine Transaminase (PTRCTA), EC 2.6.1.29, 2.6.1.82
   2-Oxoglutarate + Putrescine => 4-Aminobutanal + glu-L  (cytosol)

8. Aminobutyraldehyde dehydrogenase (ABUTD), EC 1.2.1.-, 1.2.1.19, 1.2.1.3
   4-Aminobutanal + H2O + NAD+ => 4-Aminobutanoate + 2 H+ + NADH  (cytosol)

9. 4-aminobutyrate transaminase (ABTA), EC 2.6.1.19
   4-Aminobutanoate + 2-Oxoglutarate => Succinic semialdehyde + glu-L  (cytosol)

10. N-acetylglutamate synthase (ACGS), EC 2.3.1.1
   Acetyl-CoA + glu-L => N-Acetyl-L-glutamate + CoA + H+  (cytosol)

11. Acetylglutamate kinase (ACGK), EC 2.7.2.8
   N-Acetyl-L-glutamate + ATP C10H12N5O13P3 => N-Acetyl-L-glutamyl 5-phosphate + ADP C10H12N5O10P2  (cytosol)

12. N-acetyl-g-glutamyl-phosphate reductase (AGPR), EC 1.2.1.38
   N-Acetyl-L-glutamate 5-semialdehyde + NADP+ + Phosphate <=> N-Acetyl-L-glutamyl 5-phosphate + H+ + NADPH  (cytosol)

13. Acetylornithine transaminase (ACOTA), EC 2.6.1.11
   N2-Acetyl-L-ornithine + 2-Oxoglutarate <=> N-Acetyl-L-glutamate 5-semialdehyde + glu-L  (cytosol)

14. N-acetylornithine deacetylase (NACODA)
   N-Acetyl-L-glutamate 5-semialdehyde + H2O => Acetate + L-Glutamate 5-semialdehyde  (cytosol)

15. L-glutamate 5-semialdehyde dehydratase (spontaneous) (G5SADs)
   L-Glutamate 5-semialdehyde => 1-Pyrroline-5-carboxylate + H+ + H2O  (cytosol)

16. 1-pyrroline-5-carboxylate dehydrogenase (P5CD), EC 1.2.1.88, 1.5.1.12
   1-Pyrroline-5-carboxylate + 2 H2O + NAD+ => glu-L + H+ + NADH  (cytosol)

17. Glutamate 5-kinase (GLU5K), EC 2.7.2.11
   ATP C10H12N5O13P3 + glu-L => L-Glutamate 5-phosphate + ADP C10H12N5O10P2  (cytosol)

18. Glutamate-5-semialdehyde dehydrogenase (G5SD), EC 1.2.1.41
   L-Glutamate 5-phosphate + H+ + NADPH => L-Glutamate 5-semialdehyde + NADP+ + Phosphate  (cytosol)

19. Pyrroline-5-carboxylate reductase (P5CR), EC 1.5.1.2
   1-Pyrroline-5-carboxylate + 2 H+ + NADPH => NADP+ + pro-L  (cytosol)

20. Proline dehydrogenase (PROD2), EC 1.5.-.-, 1.5.99.8
   FAD + pro-L => FADH2 + 1-Pyrroline-5-carboxylate + H+  (cytosol)

21. Gamma-hydroxybutyrate dehydrogenase (NADH) (GHBDHx), EC 1.1.1.61
   H+ + NADH + Succinic semialdehyde <=> Gamma-hydroxybutyrate + NAD+  (cytosol)

22. Succinate-semialdehyde dehydrogenase (NAD) (SSALx), EC 1.2.1.16, 1.2.1.24
   H2O + NAD+ + Succinic semialdehyde => 2 H+ + NADH + Succinate  (cytosol)

23. Succinate-semialdehyde dehydrogenase (NADP) (SSALy), EC 1.2.1.16, 1.2.1.79
   H2O + NADP+ + Succinic semialdehyde => 2 H+ + NADPH + Succinate  (cytosol)

24. Spermidine synthase (SPMS), EC 2.5.1.16
   S-Adenosylmethioninamine + Putrescine => 5-Methylthioadenosine + H+ + Spermidine  (cytosol)

25. Methylthioadenosine nucleosidase (MTAN), EC 3.2.2.16, 3.2.2.9
   5-Methylthioadenosine + H2O => 5-Methylthio-D-ribose + Adenine  (cytosol)

26. Spermidine acetyltransferase (SPMDAT1), EC 2.3.1.57
   Acetyl-CoA + Spermidine => N1-Acetylspermidine + CoA + H+  (cytosol)

27. Spermidine acetyltransferase (N8) (SPMDAT2), EC 2.3.1.57, 2.6.1.29
   Acetyl-CoA + Spermidine => N8-Acetylspermidine + CoA + H+  (cytosol)

28. Glutathionylspermidine synthetase (GSPMDS), EC 6.3.1.8, 6.3.1.9
   ATP C10H12N5O13P3 + Reduced glutathione + Spermidine => Glutathionylspermidine + ADP C10H12N5O10P2 + H+ + Phosphate  (cytosol)

29. Glutathionylspermidine amidase (GSPMDA), EC 3.5.1.-, 3.5.1.78
   Glutathionylspermidine + H2O => Reduced glutathione + Spermidine  (cytosol)

30. Arginine succinyltransferase (AST), EC 2.3.1.109
   arg-L + Succinyl-CoA => N2-Succinyl-L-arginine + CoA + H+  (cytosol)

31. Succinylarginine dihydrolase (SADH), EC 3.5.3.23
   2 H+ + 2 H2O + N2-Succinyl-L-arginine => CO2 + 2 Ammonium + N2-Succinyl-L-ornithine  (cytosol)

32. Succinylornithine transaminase (SOTA), EC 2.6.1.81
   N2-Succinyl-L-ornithine + 2-Oxoglutarate => N2-Succinyl-L-glutamate 5-semialdehyde + glu-L  (cytosol)

33. Succinylglutamic semialdehyde dehydrogenase (SGSAD), EC 1.2.1.71
   H2O + NAD+ + N2-Succinyl-L-glutamate 5-semialdehyde => 2 H+ + NADH + N2-Succinyl-L-glutamate  (cytosol)

34. Succinylglutamate desuccinylase (SGDS), EC 3.5.1.96
   N2-Succinyl-L-glutamate + H2O => glu-L + Succinate  (cytosol)

35. Ornithine Decarboxylase (ORNDC), EC 4.1.1.17
   H+ + Ornithine => CO2 + Putrescine  (cytosol)

36. Carbamoyl-phosphate synthase (glutamine-hydrolysing) (CBPS), EC 6.3.5.5
   2 ATP C10H12N5O13P3 + gln-L + H2O + Bicarbonate => 2 ADP C10H12N5O10P2 + Carbamoyl phosphate + glu-L + 2 H+ + Phosphate  (cytosol)

37. Adenosylmethionine decarboxylase (ADMDC), EC 4.1.1.50
   S-Adenosyl-L-methionine + H+ => S-Adenosylmethioninamine + CO2  (cytosol)

38. Aminopropylcadaverine synthase (APCS), EC 2.5.1, 2.5.1.16
   1,5-Diaminopentane + S-Adenosylmethioninamine => 5-Methylthioadenosine + N-3-aminopropyl-1,5-diaminopentane + H+  (cytosol)

39. Aminopeptidase (pro-gly) (AMPTASEPG)
   H2O + L-Prolinylglycine => Glycine + pro-L  (cytosol)

40. Arginine decarboxylase (ARGDCpp), EC 4.1.1.19
   arg-L + H+ => Agmatine + CO2  (periplasm)